One subsystem of UWOPS05-227.2 (cdanielmachado/yeast_36_strains), a genome-scale metabolic model of Saccharomyces cerevisiae S288C: 26 reactions and 18 genes.
The model file names no subsystems; reactions are grouped by the subsystem or pathway that their identifiers have in BiGG, VMH, KEGG or MetaCyc, so a group may be only a fragment of its pathway.

1. 3 Isopropylmalate 3 methyltransferase
   3-Carboxy-2-hydroxy-4-methylpentanoate + S-Adenosyl-L-methionine → 3 isopropylmalate methyl ester + S-Adenosyl-L-homocysteine  (cytosol)
   Genes: TMT1 [YER175C]

2. 3 Methyl 2 oxobutanoate decarboxylase, EC 4.1.1.72
   3-Methyl-2-oxobutanoate + H+ → 2 methylpropanal + CO2  (cytosol)
   Genes: PDC1 [YLR044C] or PDC5 [YLR134W] or (PDC6 [YGR087C] and PDC6 [YGR087C])

3. Aldehyde dehydrogenase  isobutyl alcohol  NAD, EC 1.1.1.1
   2 methylpropanal + H+ + NADH → Isobutyl alcohol + NAD+  (cytosol)
   Genes: ADH1 [YOL086C] or ADH5 [YBR145W] or ADH4 [YGL256W] or SFA1 [YDL168W] or ADH2 [YMR303C]

4. Alcohol Acetyltransferase  isobutyl alcohol
   Acetyl-CoA + Isobutyl alcohol → CoA + Isobutyl acetate  (cytosol)
   Genes: ATF1 [YOR377W] or ATF2 [YGR177C]

5. Isobutyl acetate hydrolyzing esterase, EC 3.1
   H2O + Isobutyl acetate → Acetate + H+ + Isobutyl alcohol  (cytosol)
   Genes: IAH1 [YOR126C]

6. Aldehyde dehydrogenase  isobutyl alcohol  NADP, EC 1.1.1, 1.1.1.1, 1.1.1.21
   2 methylpropanal + H+ + NADPH → Isobutyl alcohol + NADP+  (cytosol)
   Genes: CSG2 [YBR036C] or ADH6 [YMR318C]

7. 3 Methyl 2 oxopentanoate decarboxylase, EC 4.1.1.72
   (S)-3-Methyl-2-oxopentanoate + H+ → 2 methylbutyraldehyde + CO2  (cytosol)
   Genes: PDC6 [YGR087C] or THI3 [YDL080C] or PDC1 [YLR044C] or PDC5 [YLR134W] or ARO10 [YDR380W]

8. Aldehyde dehydrogenase  2 methylbutanol  NAD, EC 1.1.1.1, 1.1.1.2
   2 methylbutyraldehyde + H+ + NADH → 2 methyl 1 butanol + NAD+  (cytosol)
   Genes: ADH4 [YGL256W] or ADH2 [YMR303C] or ADH5 [YBR145W] or SFA1 [YDL168W] or ADH1 [YOL086C]

9. Alcohol Acetyltransferase  2 methylbutanol
   2 methyl 1 butanol + Acetyl-CoA → 2 methylbutyl acetate + CoA  (cytosol)
   Genes: ATF1 [YOR377W] or ATF2 [YGR177C]

10. Aldehyde dehydrogenase  2 methylbutanol  NADP, EC 1.1.1.2, 1.1.1.21
   2 methylbutyraldehyde + H+ + NADPH → 2 methyl 1 butanol + NADP+  (cytosol)
   Genes: ADH6 [YMR318C] or YPR1 [YDR368W] or CSG2 [YBR036C]

11. 4 Methyl 2 oxopentanoate decarboxylase, EC 4.1.1.1
   4-Methyl-2-oxopentanoate + H+ → 3 Methylbutanal + CO2  (cytosol)
   Genes: THI3 [YDL080C] or ARO10 [YDR380W]

12. Aldehyde dehydrogenase  isoamyl alcohol  NAD, EC 1.1.1.1, 1.1.1.265
   3 Methylbutanal + H+ + NADH → Isoamyl alcohol + NAD+  (cytosol)
   Genes: ADH1 [YOL086C] or ADH4 [YGL256W] or SFA1 [YDL168W] or ADH2 [YMR303C] or ADH5 [YBR145W]

13. Alcohol Acetyltransferase  isoamyl alcohol, EC 2.3.1.84
   Acetyl-CoA + Isoamyl alcohol → CoA + Isoamyl acetate  (cytosol)
   Genes: ATF1 [YOR377W] or ATF2 [YGR177C]

14. Isoamyl acetate hydrolyzing esterase, EC 3.1
   H2O + Isoamyl acetate → Acetate + H+ + Isoamyl alcohol  (cytosol)
   Genes: IAH1 [YOR126C]

15. Aldehyde dehydrogenase  isoamyl alcohol  NADP, EC 1.1.1.265
   3 Methylbutanal + H+ + NADPH → Isoamyl alcohol + NADP+  (cytosol)
   Genes: ADH6 [YMR318C] or CSG2 [YBR036C]

16. Aldehyde dehydrogenase  2 methylbutanol  NAD   mitochondrial, EC 1.1.1.1, 1.1.1.2
   2 methylbutyraldehyde + H+ + NADH → 2 methyl 1 butanol + NAD+  (mitochondria)
   Genes: ADH3 [YMR083W]

17. Aldehyde dehydrogenase  isobutyl alcohol  NAD   mitochondrial, EC 1.1.1.1
   2 methylpropanal + H+ + NADH → Isobutyl alcohol + NAD+  (mitochondria)
   Genes: ADH3 [YMR083W]

18. Aldehyde dehydrogenase  isoamyl alcohol  NAD   mitochondrial, EC 1.1.1.1, 1.1.1.265
   3 Methylbutanal + H+ + NADH → Isoamyl alcohol + NAD+  (mitochondria)
   Genes: ADH3 [YMR083W]

19. Aldehyde dehydrogenase  2 phenylethanol  NAD, EC 1.1.1.1, 1.1.1.90
   H+ + NADH + Phenylacetaldehyde → 2 phenylethanol + NAD+  (cytosol)
   Genes: ADH1 [YOL086C] or ADH2 [YMR303C] or ADH4 [YGL256W] or SFA1 [YDL168W] or ADH5 [YBR145W]

20. Alcohol Acetyltransferase  Phenylethanol alcohol, EC 2.3.1.224
   2 phenylethanol + Acetyl-CoA → CoA + Phenethyl acetate  (cytosol)
   Genes: ATF1 [YOR377W] or ATF2 [YGR177C]

21. Aldehyde dehydrogenase  2 phenylethanol  NAD   mitochondrial, EC 1.1.1.1, 1.1.1.90
   H+ + NADH + Phenylacetaldehyde → 2 phenylethanol + NAD+  (mitochondria)
   Genes: ADH3 [YMR083W]

22. Aldehyde dehydrogenase  2 phenylethanol  NADP, EC 1.1.1, 1.1.1.21
   H+ + NADPH + Phenylacetaldehyde → 2 phenylethanol + NADP+  (cytosol)
   Genes: ADH6 [YMR318C] or CSG2 [YBR036C]

23. Aldehyde dehydrogenase  tryptophol  NAD, EC 1.1.1.190
   H+ + Indole 3 acetaldehyde + NADH → Indole 3 ethanol + NAD+  (cytosol)
   Genes: ADH5 [YBR145W] or SFA1 [YDL168W] or ADH4 [YGL256W] or ADH2 [YMR303C] or ADH1 [YOL086C]

24. Aldehyde dehydrogenase  tryptophol  NAD   mitochondrial, EC 1.1.1.190
   H+ + Indole 3 acetaldehyde + NADH → Indole 3 ethanol + NAD+  (mitochondria)
   Genes: ADH3 [YMR083W]

25. Ethyl acetate hydrolyzing esterase
   Acetic ester + H2O → Acetate + Ethanol + H+  (cytosol)
   Genes: IAH1 [YOR126C]

26. Alcohol Acetyltransferase  ethanol
   Acetyl-CoA + Ethanol → Acetic ester + CoA  (cytosol)
   Genes: ATF1 [YOR377W] or ATF2 [YGR177C]

Genes: TMT1, PDC1, PDC5, PDC6, THI3, ARO10, IAH1, ADH4, ADH2, ADH5, SFA1, ADH1, ADH3, ADH6, YPR1, CSG2, ATF1, ATF2

Subsystem: Complex Alcohol Metabolism